AGORA2 Escherichia coli O157 H7 str G5101: Pyrimidine synthesis
Organism: Escherichia coli O157 H7 str G5101
23 reactions and 17 genes.

1. Carbamoyl-Phosphate Synthase (Glutamine-Hydrolysing), EC 6.3.5.5
   2 ATP + L-glutamine + H2O + Bicarbonate => 2 ADP + Carbamoyl phosphate + L-glutamate + 2 H+ + phosphate  (cytosol)
   Genes: 926026.3.30_4.peg or 926026.3.31_1.peg
   Rhea 18636; KEGG R00575; MetaNetX MNXR96485

2. aspartate carbamoyltransferase, EC 2.1.3.2
   L-aspartate + Carbamoyl phosphate => N-Carbamoyl-L-aspartate + H+ + phosphate  (cytosol)
   Genes: 926026.3.3108_5.peg
   Rhea 20016; KEGG R01397; MetaNetX MNXR96080

3. Dihydroorotase, EC 3.5.2.3
   (S)-dihydroorotate + H2O <=> N-Carbamoyl-L-aspartate + H+  (cytosol)
   Genes: 926026.3.4245_6.peg
   Rhea 24299; KEGG R01993; MetaNetX MNXR97428

4. CTP Synthase (Glutamine), EC 6.3.4.2
   ATP + L-glutamine + H2O + UTP => ADP + CTP + L-glutamate + 2 H+ + phosphate  (cytosol)
   Genes: 926026.3.1453_19.peg
   Rhea 26429; KEGG R00573; MetaNetX MNXR96945

5. dihydoorotic acid dehydrogenase (quinone8), EC 1.3.5.2
   (S)-dihydroorotate + Ubiquinone-8 => Orotate + Ubiquinol-8  (cytosol)
   Genes: 926026.3.4101_7.peg
   MetaNetX MNXR68704

6. Orotidine-5-phosphate pyrophosphate phosphoribosyltransferase, EC 2.4.2.10
   Orotate + 5-Phospho-alpha-D-ribose 1-diphosphate => Orotidine 5-phosphate + Diphosphate  (cytosol)
   Genes: 926026.3.2437_13.peg
   MetaNetX MNXR69599

7. Orotidine-5-Phosphate Decarboxylase, EC 4.1.1.23
   H+ + Orotidine 5-phosphate => CO2 + UMP  (cytosol)
   Genes: 926026.3.4543_14.peg
   Rhea 11599; KEGG R00965; MetaNetX MNXR102190

8. dihydroorotic acid (menaquinone-8), EC 1.3.5.2
   (S)-dihydroorotate + Menaquinone 8 => Menaquinol 8 + Orotate  (cytosol)
   Genes: 926026.3.4101_7.peg
   MetaNetX MNXR26702

9. Uridine Kinase (ATP:Uridine), EC 2.7.1.213, 2.7.1.48
   ATP + Uridine => ADP + H+ + UMP  (cytosol)
   Genes: ECO5101_RS19965
   KEGG R00964; MetaNetX MNXR105162

10. cytidine kinase (dCTP:Cytidine), EC 2.7.1.48
   Cytidine + dCTP => CMP + dCDP + H+  (cytosol)
   Genes: ECO5101_RS19965
   MetaNetX MNXR73903

11. cytidine kinase (dUTP:Cytidine), EC 2.7.1.48
   Cytidine + dUTP => CMP + dUDP + H+  (cytosol)
   Genes: ECO5101_RS19965
   MetaNetX MNXR73904

12. cytidine kinase (dATP:Cytidine), EC 2.7.1.48
   Cytidine + dATP => CMP + dADP + H+  (cytosol)
   Genes: ECO5101_RS19965
   MetaNetX MNXR59265

13. cytidine kinase (dGTP:Cytidine), EC 2.7.1.48
   Cytidine + dGTP => CMP + dGDP + H+  (cytosol)
   Genes: ECO5101_RS19965
   MetaNetX MNXR73843

14. cytidine kinase (dTTP:Cytidine), EC 2.7.1.48
   Cytidine + dTTP => CMP + dTDP + H+  (cytosol)
   Genes: ECO5101_RS19965
   MetaNetX MNXR73844

15. uridine kinase (GTP:Uridine), EC 2.7.1.48
   GTP + Uridine => GDP + H+ + UMP  (cytosol)
   Genes: ECO5101_RS19965
   KEGG R00968; MetaNetX MNXR105163

16. uridine kinase (ITP:Uridine), EC 2.7.1.48
   ITP(3-) + Uridine => H+ + IDP(3-) + UMP  (cytosol)
   Genes: ECO5101_RS19965
   KEGG R00970; MetaNetX MNXR105164

17. uridine kinase (UTP:Uridine), EC 2.7.1.48
   Uridine + UTP => H+ + UDP + UMP  (cytosol)
   Genes: ECO5101_RS19965
   MetaNetX MNXR73712

18. uridine kinase (dCTP:Uridine), EC 2.7.1.48
   dCTP + Uridine => dCDP + H+ + UMP  (cytosol)
   Genes: ECO5101_RS19965
   MetaNetX MNXR73895

19. uridine kinase (dUTP:Uridine), EC 2.7.1.48
   dUTP + Uridine => dUDP + H+ + UMP  (cytosol)
   Genes: ECO5101_RS19965
   MetaNetX MNXR73896

20. uridine kinase (dATP:Uridine), EC 2.7.1.48
   dATP + Uridine => dADP + H+ + UMP  (cytosol)
   Genes: ECO5101_RS19965
   MetaNetX MNXR59266

21. uridine kinase (dGTP:Uridine), EC 2.7.1.48
   dGTP + Uridine => dGDP + H+ + UMP  (cytosol)
   Genes: ECO5101_RS19965
   MetaNetX MNXR73814

22. uridine kinase (dTTP:Uridine), EC 2.7.1.48
   dTTP + Uridine => dTDP + H+ + UMP  (cytosol)
   Genes: ECO5101_RS19965
   MetaNetX MNXR73845

23. yUMP synthetase, EC 4.2.1.70
   alpha-D-Ribose 5-phosphate + uracil <=> H2O + Pseudouridine 5-phosphate  (cytosol)
   Genes: (ECO5101_RS18720 and ECO5101_RS14385) or (ECO5101_RS01620 and ECO5101_RS17390 and ECO5101_RS19360 and ECO5101_RS22965 and ECO5101_RS02480 and ECO5101_RS02795)
   MetaNetX MNXR70083

Genes: 926026.3.3108_5.peg, 926026.3.30_4.peg, 926026.3.31_1.peg, 926026.3.1453_19.peg, 926026.3.4101_7.peg, 926026.3.4245_6.peg, 926026.3.4543_14.peg, 926026.3.2437_13.peg, ECO5101_RS19965, ECO5101_RS18720, ECO5101_RS14385, ECO5101_RS01620, ECO5101_RS17390, ECO5101_RS19360, ECO5101_RS22965, ECO5101_RS02480, ECO5101_RS02795